One subsystem of AGORA2 Coprococcus nov ERR2230098, a genome-scale metabolic model of Coprococcus nov ERR2230098, version 2.01: 105 reactions and 24 genes.

reaction | equation | compartment | EC | gene rule | PMID
3-oxoacyl-[acyl-carrier-protein] synthase (n-C10:0) | H+ + Malonyl-[acyl-carrier protein] + Octanoyl-ACP (n-C8:0ACP) -> 3-Oxodecanoyl-[acyl-carrier protein] + acyl carrier protein + CO2 | cytosol | 2.3.1.41 | ERR2230098.contigs.RAST.CDS.1807 and ERR2230098.contigs.RAST.CDS.1802 | -
3-oxoacyl-[acyl-carrier-protein] reductase (n-C10:0) | 3-Oxodecanoyl-[acyl-carrier protein] + H+ + NADPH <-> (R)-3-Hydroxydecanoyl-[acyl-carrier protein] + NADP+ | cytosol | 1.1.1.100 | ERR2230098.contigs.RAST.CDS.1965 or ERR2230098.contigs.RAST.CDS.321 or ERR2230098.contigs.RAST.CDS.1396 or ERR2230098.contigs.RAST.CDS.571 or ERR2230098.contigs.RAST.CDS.572 or ERR2230098.contigs.RAST.CDS.1803 or ERR2230098.contigs.RAST.CDS.1090 | -
10-methyl-undecanoyl-ACPmalonyl-[acyl-carrier-protein] C-acyltransferase (decarboxylating) | 10-methyl-undecanoyl-ACP + H+ + Malonyl-[acyl-carrier protein] -> 12-methyl-3-oxo-tridecanoyl-ACP + acyl carrier protein + CO2 | cytosol | 2.3.1.41 | ERR2230098.contigs.RAST.CDS.1802 and ERR2230098.contigs.RAST.CDS.1807 | -
12-methyl-3-oxo-tridecanoyl-ACPNADP+ oxidoreductase | 12-methyl-3-oxo-tridecanoyl-ACP + H+ + NADPH <-> 12-methyl-3-hydroxy-tridecanoyl-ACP + NADP+ | cytosol | 1.1.1.100 | ERR2230098.contigs.RAST.CDS.1965 or ERR2230098.contigs.RAST.CDS.571 or ERR2230098.contigs.RAST.CDS.1396 or ERR2230098.contigs.RAST.CDS.321 or ERR2230098.contigs.RAST.CDS.572 or ERR2230098.contigs.RAST.CDS.1090 or ERR2230098.contigs.RAST.CDS.1803 | -
3-oxoacyl-[acyl-carrier-protein] synthase (n-C12:0) | Decanoyl-ACP (n-C10:0ACP) + H+ + Malonyl-[acyl-carrier protein] -> 3-Oxododecanoyl-[acyl-carrier protein] + acyl carrier protein + CO2 | cytosol | 2.3.1.41 | ERR2230098.contigs.RAST.CDS.1802 and ERR2230098.contigs.RAST.CDS.1807 | -
3-oxoacyl-[acyl-carrier-protein] reductase (n-C12:0) | 3-Oxododecanoyl-[acyl-carrier protein] + H+ + NADPH <-> (R)-3-Hydroxydodecanoyl-[acyl-carrier protein] + NADP+ | cytosol | 1.1.1.100 | ERR2230098.contigs.RAST.CDS.1965 or ERR2230098.contigs.RAST.CDS.1396 or ERR2230098.contigs.RAST.CDS.321 or ERR2230098.contigs.RAST.CDS.571 or ERR2230098.contigs.RAST.CDS.572 or ERR2230098.contigs.RAST.CDS.1090 or ERR2230098.contigs.RAST.CDS.1803 | -
12-methyl-tridecanoyl-ACPmalonyl-[acyl-carrier-protein] C-acyltransferase (decarboxylating) | 12-methyl-tridecanoyl-ACP + H+ + Malonyl-[acyl-carrier protein] -> 14-methyl-3-oxo-pentadecanoyl-ACP + acyl carrier protein + CO2 | cytosol | 2.3.1.41 | ERR2230098.contigs.RAST.CDS.1802 and ERR2230098.contigs.RAST.CDS.1807 | -
14-methyl-3-oxo-pentadecanoyl-ACPNADP+ oxidoreductase | 14-methyl-3-oxo-pentadecanoyl-ACP + H+ + NADPH <-> 14-methyl-3-hydroxy-pentadecanoyl-ACP + NADP+ | cytosol | 1.1.1.100 | ERR2230098.contigs.RAST.CDS.1965 or ERR2230098.contigs.RAST.CDS.1396 or ERR2230098.contigs.RAST.CDS.321 or ERR2230098.contigs.RAST.CDS.571 or ERR2230098.contigs.RAST.CDS.572 or ERR2230098.contigs.RAST.CDS.1803 or ERR2230098.contigs.RAST.CDS.1090 | -
3-oxoacyl-[acyl-carrier-protein] synthase (n-C14:0) | Dodecanoyl-ACP (n-C12:0ACP) + H+ + Malonyl-[acyl-carrier protein] -> 3-Oxotetradecanoyl-[acyl-carrier protein] + acyl carrier protein + CO2 | cytosol | 2.3.1.41 | ERR2230098.contigs.RAST.CDS.1807 and ERR2230098.contigs.RAST.CDS.1802 | -
3-oxoacyl-[acyl-carrier-protein] reductase (n-C14:0) | 3-Oxotetradecanoyl-[acyl-carrier protein] + H+ + NADPH <-> (R)-3-Hydroxytetradecanoyl-[acyl-carrier protein] + NADP+ | cytosol | 1.1.1.100 | ERR2230098.contigs.RAST.CDS.1090 or ERR2230098.contigs.RAST.CDS.1803 or ERR2230098.contigs.RAST.CDS.572 or ERR2230098.contigs.RAST.CDS.1396 or ERR2230098.contigs.RAST.CDS.571 or ERR2230098.contigs.RAST.CDS.321 or ERR2230098.contigs.RAST.CDS.1965 | -
3-oxoacyl-[acyl-carrier-protein] synthase (n-C16:0) | H+ + Malonyl-[acyl-carrier protein] + Myristoyl-ACP (n-C14:0ACP) -> 3-Oxohexadecanoyl-[acyl-carrier protein] + acyl carrier protein + CO2 | cytosol | 2.3.1.41 | ERR2230098.contigs.RAST.CDS.1807 and ERR2230098.contigs.RAST.CDS.1802 | -
3-oxoacyl-[acyl-carrier-protein] reductase (n-C16:0) | 3-Oxohexadecanoyl-[acyl-carrier protein] + H+ + NADPH <-> R-3-hydroxypalmitoyl-[acyl-carrier protein] + NADP+ | cytosol | 1.1.1.100 | ERR2230098.contigs.RAST.CDS.1090 or ERR2230098.contigs.RAST.CDS.1803 or ERR2230098.contigs.RAST.CDS.572 or ERR2230098.contigs.RAST.CDS.1396 or ERR2230098.contigs.RAST.CDS.571 or ERR2230098.contigs.RAST.CDS.321 or ERR2230098.contigs.RAST.CDS.1965 | -
3-oxoacyl-[acyl-carrier-protein] synthase (n-C18:0) | H+ + Malonyl-[acyl-carrier protein] + Palmitoyl-ACP (n-C16:0ACP) -> 3-Oxooctadecanoyl-[acyl-carrier protein] + acyl carrier protein + CO2 | cytosol | 2.3.1.41 | ERR2230098.contigs.RAST.CDS.1802 and ERR2230098.contigs.RAST.CDS.1807 | -
3-oxoacyl-[acyl-carrier-protein] reductase (n-C18:0) | 3-Oxooctadecanoyl-[acyl-carrier protein] + H+ + NADPH <-> (R)-3-Hydroxyoctadecanoyl-[acyl-carrier protein] + NADP+ | cytosol | 1.1.1.100 | ERR2230098.contigs.RAST.CDS.1090 or ERR2230098.contigs.RAST.CDS.1803 or ERR2230098.contigs.RAST.CDS.572 or ERR2230098.contigs.RAST.CDS.1396 or ERR2230098.contigs.RAST.CDS.571 or ERR2230098.contigs.RAST.CDS.321 or ERR2230098.contigs.RAST.CDS.1965 | -
2-methylpropionyl-ACPmalonyl-[acyl-carrier-protein] C-acyltransferase (decarboxylating) | 2-methylpropionyl-ACP,isobutyryl-ACP + H+ + Malonyl-[acyl-carrier protein] -> 4-methyl-3-oxo-pentanoyl-ACP + acyl carrier protein + CO2 | cytosol | 2.3.1.41 | ERR2230098.contigs.RAST.CDS.1802 and ERR2230098.contigs.RAST.CDS.1807 | -
4-methyl-3-oxo-pentanoyl-ACPNADP+ oxidoreductase | 4-methyl-3-oxo-pentanoyl-ACP + H+ + NADPH <-> 4-methyl-3-hydroxy-pentanoyl-ACP + NADP+ | cytosol | 1.1.1.100 | ERR2230098.contigs.RAST.CDS.571 or ERR2230098.contigs.RAST.CDS.1396 or ERR2230098.contigs.RAST.CDS.321 or ERR2230098.contigs.RAST.CDS.1965 or ERR2230098.contigs.RAST.CDS.1090 or ERR2230098.contigs.RAST.CDS.1803 or ERR2230098.contigs.RAST.CDS.572 | -
3-methylbutanoyl-ACPmalonyl-[acyl-carrier-protein] C-acyltransferase (decarboxylating) | 3-methylbutanoyl-ACP,isovaleryl-ACP + H+ + Malonyl-[acyl-carrier protein] -> 5-methyl-3-oxo-hexanoyl-ACP + acyl carrier protein + CO2 | cytosol | 2.3.1.41 | ERR2230098.contigs.RAST.CDS.1802 and ERR2230098.contigs.RAST.CDS.1807 | -
5-methyl-3-oxo-hexanoyl-ACPNADP+ oxidoreductase | 5-methyl-3-oxo-hexanoyl-ACP + H+ + NADPH <-> 5-methyl-3-hydroxy-hexanoyl-ACP + NADP+ | cytosol | 1.1.1.100 | ERR2230098.contigs.RAST.CDS.1090 or ERR2230098.contigs.RAST.CDS.1803 or ERR2230098.contigs.RAST.CDS.572 or ERR2230098.contigs.RAST.CDS.571 or ERR2230098.contigs.RAST.CDS.1396 or ERR2230098.contigs.RAST.CDS.321 or ERR2230098.contigs.RAST.CDS.1965 | -
5-methyl-3-hydroxy-hexanoyl-ACP hydro-lyase | 5-methyl-3-hydroxy-hexanoyl-ACP -> 5-methyl-trans-hex-2-enoyl-ACP + H2O | cytosol | 4.2.1.59 | - | -
5-methyl-trans-hex-2-enoyl-ACPNAD+ oxidoreductase (A-specific) | 5-methyl-trans-hex-2-enoyl-ACP + H+ + NADH -> 5-methyl-hexanoyl-ACP + NAD+ | cytosol | 1.3.1.9 | - | -
5-methyl-hexanoyl-ACPmalonyl-[acyl-carrier-protein] C-acyltransferase (decarboxylating) | 5-methyl-hexanoyl-ACP + H+ + Malonyl-[acyl-carrier protein] -> 7-methyl-3-oxo-octanoyl-ACP + acyl carrier protein + CO2 | cytosol | 2.3.1.41 | ERR2230098.contigs.RAST.CDS.1807 and ERR2230098.contigs.RAST.CDS.1802 | -
7-methyl-3-oxo-octanoyl-ACPNADP+ oxidoreductase | 7-methyl-3-oxo-octanoyl-ACP + H+ + NADPH <-> 7-methyl-3-hydroxy-octanoyl-ACP + NADP+ | cytosol | 1.1.1.100 | ERR2230098.contigs.RAST.CDS.1965 or ERR2230098.contigs.RAST.CDS.1396 or ERR2230098.contigs.RAST.CDS.321 or ERR2230098.contigs.RAST.CDS.571 or ERR2230098.contigs.RAST.CDS.572 or ERR2230098.contigs.RAST.CDS.1090 or ERR2230098.contigs.RAST.CDS.1803 | -
7-methyl-3-hydroxy-octanoyl-ACP hydro-lyase | 7-methyl-3-hydroxy-octanoyl-ACP -> 7-methyl-trans-oct-2-enoyl-ACP + H2O | cytosol | 4.2.1.59 | - | -
7-methyl-trans-oct-2-enoyl-ACPNAD+ oxidoreductase (A-specific) | 7-methyl-trans-oct-2-enoyl-ACP + H+ + NADH -> 7-methyl-octanoyl-ACP + NAD+ | cytosol | 1.3.1.9 | - | -
7-methyl-octanoyl-ACPmalonyl-[acyl-carrier-protein] C-acyltransferase (decarboxylating) | 7-methyl-octanoyl-ACP + H+ + Malonyl-[acyl-carrier protein] -> 9-methyl-3-oxo-decanoyl-ACP + acyl carrier protein + CO2 | cytosol | 2.3.1.41 | ERR2230098.contigs.RAST.CDS.1807 and ERR2230098.contigs.RAST.CDS.1802 | -
9-methyl-3-oxo-decanoyl-ACPNADP+ oxidoreductase | 9-methyl-3-oxo-decanoyl-ACP + H+ + NADPH <-> 9-methyl-3-hydroxy-decanoyl-ACP + NADP+ | cytosol | 1.1.1.100 | ERR2230098.contigs.RAST.CDS.1090 or ERR2230098.contigs.RAST.CDS.1803 or ERR2230098.contigs.RAST.CDS.572 or ERR2230098.contigs.RAST.CDS.571 or ERR2230098.contigs.RAST.CDS.1396 or ERR2230098.contigs.RAST.CDS.321 or ERR2230098.contigs.RAST.CDS.1965 | -
9-methyl-3-hydroxy-decanoyl-ACP hydro-lyase | 9-methyl-3-hydroxy-decanoyl-ACP -> 9-methyl-trans-dec-2-enoyl-ACP + H2O | cytosol | 4.2.1.59 | - | -
9-methyl-trans-dec-2-enoyl-ACPNAD+ oxidoreductase (A-specific) | 9-methyl-trans-dec-2-enoyl-ACP + H+ + NADH -> 9-methyl-decanoyl-ACP + NAD+ | cytosol | 1.3.1.9 | - | -
9-methyl-decanoyl-ACPmalonyl-[acyl-carrier-protein] C-acyltransferase (decarboxylating) | 9-methyl-decanoyl-ACP + H+ + Malonyl-[acyl-carrier protein] -> 11-methyl-3-oxo-dodecanoyl-ACP + acyl carrier protein + CO2 | cytosol | 2.3.1.41 | ERR2230098.contigs.RAST.CDS.1807 and ERR2230098.contigs.RAST.CDS.1802 | -
11-methyl-3-oxo-dodecanoyl-ACPNADP+ oxidoreductase | 11-methyl-3-oxo-dodecanoyl-ACP + H+ + NADPH <-> 11-methyl-3-hydroxy-dodecanoyl-ACP + NADP+ | cytosol | 1.1.1.100 | ERR2230098.contigs.RAST.CDS.572 or ERR2230098.contigs.RAST.CDS.1803 or ERR2230098.contigs.RAST.CDS.1090 or ERR2230098.contigs.RAST.CDS.1965 or ERR2230098.contigs.RAST.CDS.1396 or ERR2230098.contigs.RAST.CDS.571 or ERR2230098.contigs.RAST.CDS.321 | -
11-methyl-3-hydroxy-dodecanoyl-ACP hydro-lyase | 11-methyl-3-hydroxy-dodecanoyl-ACP -> 11-methyl-trans-dodec-2-enoyl-ACP + H2O | cytosol | 4.2.1.59 | - | -
11-methyl-trans-dodec-2-enoyl-ACPNAD+ oxidoreductase (A-specific) | 11-methyl-trans-dodec-2-enoyl-ACP + H+ + NADH -> 11-methyl-dodecanoyl-ACP + NAD+ | cytosol | 1.3.1.9 | - | -
11-methyl-dodecanoyl-ACPmalonyl-[acyl-carrier-protein] C-acyltransferase (decarboxylating) | 11-methyl-dodecanoyl-ACP + H+ + Malonyl-[acyl-carrier protein] -> 13-methyl-3-oxo-tetra-decanoyl-ACP + acyl carrier protein + CO2 | cytosol | 2.3.1.41 | ERR2230098.contigs.RAST.CDS.1802 and ERR2230098.contigs.RAST.CDS.1807 | -
13-methyl-3-oxo-tetra-decanoyl-ACPNADP+ oxidoreductase | 13-methyl-3-oxo-tetra-decanoyl-ACP + H+ + NADPH <-> 13-methyl-3-hydroxy-tetra-decanoyl-ACP + NADP+ | cytosol | 1.1.1.100 | ERR2230098.contigs.RAST.CDS.1803 or ERR2230098.contigs.RAST.CDS.1090 or ERR2230098.contigs.RAST.CDS.572 or ERR2230098.contigs.RAST.CDS.1396 or ERR2230098.contigs.RAST.CDS.321 or ERR2230098.contigs.RAST.CDS.571 or ERR2230098.contigs.RAST.CDS.1965 | -
13-methyl-3-hydroxy-tetra-decanoyl-ACP hydro-lyase | 13-methyl-3-hydroxy-tetra-decanoyl-ACP -> 13-methyl-trans-tetra-dec-2-enoyl-ACP + H2O | cytosol | 4.2.1.59 | - | -
13-methyl-trans-tetra-dec-2-enoyl-ACPNAD+ oxidoreductase (A-specific) | 13-methyl-trans-tetra-dec-2-enoyl-ACP + H+ + NADH -> 13-methyl-tetra-decanoyl-ACP + NAD+ | cytosol | 1.3.1.9 | - | -
13-methyl-tetra-decanoyl-ACPmalonyl-[acyl-carrier-protein] C-acyltransferase (decarboxylating) | 13-methyl-tetra-decanoyl-ACP + H+ + Malonyl-[acyl-carrier protein] -> 15-methyl-3-oxo-hexa-decanoyl-ACP + acyl carrier protein + CO2 | cytosol | 2.3.1.41 | ERR2230098.contigs.RAST.CDS.1802 and ERR2230098.contigs.RAST.CDS.1807 | -
15-methyl-3-oxo-hexa-decanoyl-ACPNADP+ oxidoreductase | 15-methyl-3-oxo-hexa-decanoyl-ACP + H+ + NADPH <-> 15-methyl-3-hydroxy-hexa-decanoyl-ACP + NADP+ | cytosol | 1.1.1.100 | ERR2230098.contigs.RAST.CDS.1090 or ERR2230098.contigs.RAST.CDS.1803 or ERR2230098.contigs.RAST.CDS.572 or ERR2230098.contigs.RAST.CDS.571 or ERR2230098.contigs.RAST.CDS.1396 or ERR2230098.contigs.RAST.CDS.321 or ERR2230098.contigs.RAST.CDS.1965 | -
15-methyl-3-hydroxy-hexa-decanoyl-ACP hydro-lyase | 15-methyl-3-hydroxy-hexa-decanoyl-ACP -> 15-methyl-trans-hexa-dec-2-enoyl-ACP + H2O | cytosol | 4.2.1.59 | - | -
15-methyl-trans-hexa-dec-2-enoyl-ACPNAD+ oxidoreductase (A-specific) | 15-methyl-trans-hexa-dec-2-enoyl-ACP + H+ + NADH -> 15-methyl-hexa-decanoyl-ACP + NAD+ | cytosol | 1.3.1.9 | - | -
4-methyl-3-oxo-hexanoyl-ACPmalonyl-[acyl-carrier-protein] C-acyltransferase (decarboxylating) | 2-methylbutanoyl-ACP,2-methylbutyryl-ACP + H+ + Malonyl-[acyl-carrier protein] -> 4-methyl-3-oxo-hexanoyl-ACP + acyl carrier protein + CO2 | cytosol | 2.3.1.41 | ERR2230098.contigs.RAST.CDS.1807 and ERR2230098.contigs.RAST.CDS.1802 | -
4-methyl-3-oxo-hexanoyl-ACPNADP+ oxidoreductase | 4-methyl-3-oxo-hexanoyl-ACP + H+ + NADPH <-> 4-methyl-3-hydroxy-hexanoyl-ACP + NADP+ | cytosol | 1.1.1.100 | ERR2230098.contigs.RAST.CDS.571 or ERR2230098.contigs.RAST.CDS.1396 or ERR2230098.contigs.RAST.CDS.321 or ERR2230098.contigs.RAST.CDS.1965 or ERR2230098.contigs.RAST.CDS.1803 or ERR2230098.contigs.RAST.CDS.1090 or ERR2230098.contigs.RAST.CDS.572 | -
4-methyl-3-hydroxy-hexanoyl-ACP hydro-lyase | 4-methyl-3-hydroxy-hexanoyl-ACP -> 4-methyl-trans-hex-2-enoyl-ACP + H2O | cytosol | 4.2.1.59 | - | -
4-methyl-trans-hex-2-enoyl-ACPNAD+ oxidoreductase (A-specific) | 4-methyl-trans-hex-2-enoyl-ACP + H+ + NADH -> 4-methyl-hexanoyl-ACP + NAD+ | cytosol | 1.3.1.9 | - | -
4-methyl-hexanoyl-ACPmalonyl-[acyl-carrier-protein] C-acyltransferase (decarboxylating) | 4-methyl-hexanoyl-ACP + H+ + Malonyl-[acyl-carrier protein] -> 6-methyl-3-oxo-octanoyl-ACP + acyl carrier protein + CO2 | cytosol | 2.3.1.41 | ERR2230098.contigs.RAST.CDS.1807 and ERR2230098.contigs.RAST.CDS.1802 | -
6-methyl-3-oxo-octanoyl-ACPNADP+ oxidoreductase | 6-methyl-3-oxo-octanoyl-ACP + H+ + NADPH <-> 6-methyl-3-hydroxy-octanoyl-ACP + NADP+ | cytosol | 1.1.1.100 | ERR2230098.contigs.RAST.CDS.1965 or ERR2230098.contigs.RAST.CDS.1396 or ERR2230098.contigs.RAST.CDS.571 or ERR2230098.contigs.RAST.CDS.321 or ERR2230098.contigs.RAST.CDS.572 or ERR2230098.contigs.RAST.CDS.1803 or ERR2230098.contigs.RAST.CDS.1090 | -
6-methyl-3-hydroxy-octanoyl-ACP hydro-lyase | 6-methyl-3-hydroxy-octanoyl-ACP -> 6-methyl-trans-oct-2-enoyl-ACP + H2O | cytosol | 4.2.1.59 | - | -
6-methyl-trans-oct-2-enoyl-ACPNAD+ oxidoreductase (A-specific) | 6-methyl-trans-oct-2-enoyl-ACP + H+ + NADH -> 6-methyl-octanoyl-ACP + NAD+ | cytosol | 1.3.1.9 | - | -
6-methyl-octanoyl-ACPmalonyl-[acyl-carrier-protein] C-acyltransferase (decarboxylating) | 6-methyl-octanoyl-ACP + H+ + Malonyl-[acyl-carrier protein] -> 8-methyl-3-oxo-decanoyl-ACP + acyl carrier protein + CO2 | cytosol | 2.3.1.41 | ERR2230098.contigs.RAST.CDS.1807 and ERR2230098.contigs.RAST.CDS.1802 | -
8-methyl-3-oxo-decanoyl-ACPNADP+ oxidoreductase | 8-methyl-3-oxo-decanoyl-ACP + H+ + NADPH <-> 8-methyl-3-hydroxy-decanoyl-ACP + NADP+ | cytosol | 1.1.1.100 | ERR2230098.contigs.RAST.CDS.1090 or ERR2230098.contigs.RAST.CDS.1803 or ERR2230098.contigs.RAST.CDS.572 or ERR2230098.contigs.RAST.CDS.571 or ERR2230098.contigs.RAST.CDS.1396 or ERR2230098.contigs.RAST.CDS.321 or ERR2230098.contigs.RAST.CDS.1965 | -
8-methyl-3-hydroxy-decanoyl-ACP hydro-lyase | 8-methyl-3-hydroxy-decanoyl-ACP -> 8-methyl-trans-dec-2-enoyl-ACP + H2O | cytosol | 4.2.1.59 | - | -
8-methyl-trans-dec-2-enoyl-ACPNAD+ oxidoreductase (A-specific) | 8-methyl-trans-dec-2-enoyl-ACP + H+ + NADH -> 8-methyl-decanoyl-ACP + NAD+ | cytosol | 1.3.1.9 | - | -
8-methyl-decanoyl-ACPmalonyl-[acyl-carrier-protein] C-acyltransferase (decarboxylating) | 8-methyl-decanoyl-ACP + H+ + Malonyl-[acyl-carrier protein] -> 10-methyl-3-oxo-dodecanoyl-ACP + acyl carrier protein + CO2 | cytosol | 2.3.1.41 | ERR2230098.contigs.RAST.CDS.1807 and ERR2230098.contigs.RAST.CDS.1802 | -
10-methyl-3-oxo-dodecanoyl-ACPNADP+ oxidoreductase | 10-methyl-3-oxo-dodecanoyl-ACP + H+ + NADPH <-> 10-methyl-3-hydroxy-dodecanoyl-ACP + NADP+ | cytosol | 1.1.1.100 | ERR2230098.contigs.RAST.CDS.1965 or ERR2230098.contigs.RAST.CDS.321 or ERR2230098.contigs.RAST.CDS.1396 or ERR2230098.contigs.RAST.CDS.571 or ERR2230098.contigs.RAST.CDS.572 or ERR2230098.contigs.RAST.CDS.1090 or ERR2230098.contigs.RAST.CDS.1803 | -
10-methyl-3-hydroxy-dodecanoyl-ACP hydro-lyase | 10-methyl-3-hydroxy-dodecanoyl-ACP -> 10-methyl-trans-dodec-2-enoyl-ACP + H2O | cytosol | 4.2.1.59 | - | -
10-methyl-trans-dodec-2-enoyl-ACPNAD+ oxidoreductase (A-specific) | 10-methyl-trans-dodec-2-enoyl-ACP + H+ + NADH -> 10-methyl-dodecanoyl-ACP + NAD+ | cytosol | 1.3.1.9 | - | -
10-methyl-dodecanoyl-ACPmalonyl-[acyl-carrier-protein] C-acyltransferase (decarboxylating) | 10-methyl-dodecanoyl-ACP + H+ + Malonyl-[acyl-carrier protein] -> 12-methyl-3-oxo-tetra-decanoyl-ACP + acyl carrier protein + CO2 | cytosol | 2.3.1.41 | ERR2230098.contigs.RAST.CDS.1807 and ERR2230098.contigs.RAST.CDS.1802 | -
12-methyl-3-oxo-tetra-decanoyl-ACPNADP+ oxidoreductase | 12-methyl-3-oxo-tetra-decanoyl-ACP + H+ + NADPH <-> 12-methyl-3-hydroxy-tetra-decanoyl-ACP + NADP+ | cytosol | 1.1.1.100 | ERR2230098.contigs.RAST.CDS.1090 or ERR2230098.contigs.RAST.CDS.1803 or ERR2230098.contigs.RAST.CDS.572 or ERR2230098.contigs.RAST.CDS.571 or ERR2230098.contigs.RAST.CDS.1396 or ERR2230098.contigs.RAST.CDS.321 or ERR2230098.contigs.RAST.CDS.1965 | -
12-methyl-3-hydroxy-tetra-decanoyl-ACP hydro-lyase | 12-methyl-3-hydroxy-tetra-decanoyl-ACP -> 12-methyl-trans-tetra-dec-2-enoyl-ACP + H2O | cytosol | 4.2.1.59 | - | -
12-methyl-trans-tetra-dec-2-enoyl-ACPNAD+ oxidoreductase (A-specific) | 12-methyl-trans-tetra-dec-2-enoyl-ACP + H+ + NADH -> 12-methyl-tetra-decanoyl-ACP + NAD+ | cytosol | 1.3.1.9 | - | -
12-methyl-tetra-decanoyl-ACPmalonyl-[acyl-carrier-protein] C-acyltransferase (decarboxylating) | 12-methyl-tetra-decanoyl-ACP + H+ + Malonyl-[acyl-carrier protein] -> 14-methyl-3-oxo-hexa-decanoyl-ACP + acyl carrier protein + CO2 | cytosol | 2.3.1.41 | ERR2230098.contigs.RAST.CDS.1802 and ERR2230098.contigs.RAST.CDS.1807 | -
14-methyl-3-oxo-hexa-decanoyl-ACPNADP+ oxidoreductase | 14-methyl-3-oxo-hexa-decanoyl-ACP + H+ + NADPH <-> 14-methyl-3-hydroxy-hexa-decanoyl-ACP + NADP+ | cytosol | 1.1.1.100 | ERR2230098.contigs.RAST.CDS.572 or ERR2230098.contigs.RAST.CDS.1803 or ERR2230098.contigs.RAST.CDS.1090 or ERR2230098.contigs.RAST.CDS.1965 or ERR2230098.contigs.RAST.CDS.321 or ERR2230098.contigs.RAST.CDS.1396 or ERR2230098.contigs.RAST.CDS.571 | -
14-methyl-3-hydroxy-hexa-decanoyl-ACP hydro-lyase | 14-methyl-3-hydroxy-hexa-decanoyl-ACP -> 14-methyl-trans-hexa-dec-2-enoyl-ACP + H2O | cytosol | 4.2.1.59 | - | -
14-methyl-trans-hexa-dec-2-enoyl-ACPNAD+ oxidoreductase (A-specific) | 14-methyl-trans-hexa-dec-2-enoyl-ACP + H+ + NADH -> 14-methyl-hexa-decanoyl-ACP + NAD+ | cytosol | 1.3.1.9 | - | -
4-methyl-pentanoyl-ACPmalonyl-[acyl-carrier-protein] C-acyltransferase (decarboxylating) | 4-methyl-pentanoyl-ACP + H+ + Malonyl-[acyl-carrier protein] -> 6-methyl-3-oxo-heptanoyl-ACP + acyl carrier protein + CO2 | cytosol | 2.3.1.41 | ERR2230098.contigs.RAST.CDS.1802 and ERR2230098.contigs.RAST.CDS.1807 | -
6-methyl-3-oxo-heptanoyl-ACPNADP+ oxidoreductase | 6-methyl-3-oxo-heptanoyl-ACP + H+ + NADPH <-> 6-methyl-3-hydroxy-heptanoyl-ACP + NADP+ | cytosol | 1.1.1.100 | ERR2230098.contigs.RAST.CDS.572 or ERR2230098.contigs.RAST.CDS.1090 or ERR2230098.contigs.RAST.CDS.1803 or ERR2230098.contigs.RAST.CDS.1965 or ERR2230098.contigs.RAST.CDS.1396 or ERR2230098.contigs.RAST.CDS.321 or ERR2230098.contigs.RAST.CDS.571 | -
3-oxoacyl-[acyl-carrier-protein] synthase (n-C6:0) | Butyryl-ACP (n-C4:0ACP) + H+ + Malonyl-[acyl-carrier protein] -> 3-Oxohexanoyl-[acyl-carrier protein] + acyl carrier protein + CO2 | cytosol | 2.3.1.41 | ERR2230098.contigs.RAST.CDS.1802 and ERR2230098.contigs.RAST.CDS.1807 | -
3-oxoacyl-[acyl-carrier-protein] reductase (n-C6:0) | 3-Oxohexanoyl-[acyl-carrier protein] + H+ + NADPH <-> (R)-3-Hydroxyhexanoyl-[acyl-carrier protein] + NADP+ | cytosol | 1.1.1.100 | ERR2230098.contigs.RAST.CDS.1965 or ERR2230098.contigs.RAST.CDS.1396 or ERR2230098.contigs.RAST.CDS.571 or ERR2230098.contigs.RAST.CDS.321 or ERR2230098.contigs.RAST.CDS.572 or ERR2230098.contigs.RAST.CDS.1803 or ERR2230098.contigs.RAST.CDS.1090 | -
6-methyl-heptanoyl-ACPmalonyl-[acyl-carrier-protein] C-acyltransferase (decarboxylating) | 6-methyl-heptanoyl-ACP + H+ + Malonyl-[acyl-carrier protein] -> 8-methyl-3-oxo-nonanoyl-ACP + acyl carrier protein + CO2 | cytosol | 2.3.1.41 | ERR2230098.contigs.RAST.CDS.1807 and ERR2230098.contigs.RAST.CDS.1802 | -
8-methyl-3-oxo-nonanoyl-ACPNADP+ oxidoreductase | 8-methyl-3-oxo-nonanoyl-ACP + H+ + NADPH <-> 8-methyl-3-hydroxy-nonanoyl-ACP + NADP+ | cytosol | 1.1.1.100 | ERR2230098.contigs.RAST.CDS.1396 or ERR2230098.contigs.RAST.CDS.571 or ERR2230098.contigs.RAST.CDS.321 or ERR2230098.contigs.RAST.CDS.1965 or ERR2230098.contigs.RAST.CDS.1090 or ERR2230098.contigs.RAST.CDS.1803 or ERR2230098.contigs.RAST.CDS.572 | -
3-oxoacyl-[acyl-carrier-protein] synthase (n-C8:0) | H+ + Hexanoyl-ACP (n-C6:0ACP) + Malonyl-[acyl-carrier protein] -> 3-Oxooctanoyl-[acyl-carrier protein] + acyl carrier protein + CO2 | cytosol | 2.3.1.41 | ERR2230098.contigs.RAST.CDS.1802 and ERR2230098.contigs.RAST.CDS.1807 | -
3-oxoacyl-[acyl-carrier-protein] reductase (n-C8:0) | 3-Oxooctanoyl-[acyl-carrier protein] + H+ + NADPH <-> (R)-3-Hydroxyoctanoyl-[acyl-carrier protein] + NADP+ | cytosol | 1.1.1.100 | ERR2230098.contigs.RAST.CDS.1965 or ERR2230098.contigs.RAST.CDS.1396 or ERR2230098.contigs.RAST.CDS.571 or ERR2230098.contigs.RAST.CDS.321 or ERR2230098.contigs.RAST.CDS.572 or ERR2230098.contigs.RAST.CDS.1090 or ERR2230098.contigs.RAST.CDS.1803 | -
8-methyl-nonanoyl-ACPmalonyl-[acyl-carrier-protein] C-acyltransferase (decarboxylating) | 8-methyl-nonanoyl-ACP + H+ + Malonyl-[acyl-carrier protein] -> 10-methyl-3-oxo-undecanoyl-ACP + acyl carrier protein + CO2 | cytosol | 2.3.1.41 | ERR2230098.contigs.RAST.CDS.1802 and ERR2230098.contigs.RAST.CDS.1807 | -
10-methyl-3-oxo-undecanoyl-ACPNADP+ oxidoreductase | 10-methyl-3-oxo-undecanoyl-ACP + H+ + NADPH <-> 10-methyl-3-hydroxy-undecanoyl-ACP + NADP+ | cytosol | 1.1.1.100 | ERR2230098.contigs.RAST.CDS.572 or ERR2230098.contigs.RAST.CDS.1090 or ERR2230098.contigs.RAST.CDS.1803 or ERR2230098.contigs.RAST.CDS.1965 or ERR2230098.contigs.RAST.CDS.321 or ERR2230098.contigs.RAST.CDS.1396 or ERR2230098.contigs.RAST.CDS.571 | -
3-hydroxyacyl-CoA dehydratase (3-hydroxyisobutyryl-CoA) | 2-Methylprop-2-enoyl-CoA + H2O -> (S)-3-Hydroxyisobutyryl-CoA | cytosol | 4.2.1.17 | ERR2230098.contigs.RAST.CDS.315 or ERR2230098.contigs.RAST.CDS.2261 or ERR2230098.contigs.RAST.CDS.1883 or ERR2230098.contigs.RAST.CDS.3413 | -
3-hydroxyacyl-CoA ((R)-3-hydroxybutanoyl-CoA) | (R)-3-hydroxybutanoyl-CoA(4-) <-> crotonoyl-CoA(4-) + H2O | cytosol | 4.2.1.55 | ERR2230098.contigs.RAST.CDS.1907 or ERR2230098.contigs.RAST.CDS.204 or ERR2230098.contigs.RAST.CDS.3451 | -
3-hydroxyacyl-CoA dehydratase (3-hydroxybutanoyl-CoA) | (S)-3-hydroxybutanoyl-CoA(4-) <-> crotonoyl-CoA(4-) + H2O | cytosol | 4.2.1.17 | ERR2230098.contigs.RAST.CDS.3413 or ERR2230098.contigs.RAST.CDS.1883 or ERR2230098.contigs.RAST.CDS.2261 or ERR2230098.contigs.RAST.CDS.315 | -
2-Methylprop-2-enoyl-CoA (2-Methylbut-2-enoyl-CoA) | 2-methylcrotonoyl-CoA(4-) + H2O <-> (2S,3S)-3-hydroxy-2-methylbutanoyl-CoA(4-) | cytosol | 4.2.1.17 | ERR2230098.contigs.RAST.CDS.2261 or ERR2230098.contigs.RAST.CDS.315 or ERR2230098.contigs.RAST.CDS.3413 or ERR2230098.contigs.RAST.CDS.1883 | -
3-hydroxyacyl-CoA dehydrogenase (2-Methylacetoacetyl-CoA) | (2S,3S)-3-hydroxy-2-methylbutanoyl-CoA(4-) + NAD+ <-> 2-methylacetoacetyl-CoA(4-) + H+ + NADH | cytosol | 1.1.1.35 | (ERR2230098.contigs.RAST.CDS.322 or ERR2230098.contigs.RAST.CDS.2571 or ERR2230098.contigs.RAST.CDS.1908 or ERR2230098.contigs.RAST.CDS.486) and unknown gene | -
Fatty-Acid- Coenzyme A Ligase (Tetradecanoate) | ATP + CoA + tetradecanoate (n-C14:0) -> AMP + Diphosphate + Tetradecanoyl-CoA (n-C14:0CoA) | cytosol | 6.2.1.3 | ERR2230098.contigs.RAST.CDS.2560 or ERR2230098.contigs.RAST.CDS.1237 or ERR2230098.contigs.RAST.CDS.3102 or ERR2230098.contigs.RAST.CDS.2672 | -
C160 Fatty Acid Activation | ATP + CoA + Hexadecanoate (n-C16:0) -> AMP + Palmitoyl-CoA (n-C16:0CoA) + Diphosphate | cytosol | 6.2.1.3 | ERR2230098.contigs.RAST.CDS.3102 or ERR2230098.contigs.RAST.CDS.2672 or ERR2230098.contigs.RAST.CDS.2560 or ERR2230098.contigs.RAST.CDS.1237 | -
Fatty-Acid- Coenzyme A Ligase (Hexadecenoate) | ATP + CoA + Hexadecenoate (n-C16:1) <-> AMP + Hexadecenoyl-CoA (n-C16:1CoA) + Diphosphate | cytosol | - | ERR2230098.contigs.RAST.CDS.2672 or ERR2230098.contigs.RAST.CDS.3102 or ERR2230098.contigs.RAST.CDS.1237 or ERR2230098.contigs.RAST.CDS.2560 | -
C180 Fatty Acid Activation | ATP + CoA + octadecanoate (n-C18:0) -> AMP + Diphosphate + Stearoyl-CoA (n-C18:0CoA) | cytosol | 6.2.1.3 | ERR2230098.contigs.RAST.CDS.2560 or ERR2230098.contigs.RAST.CDS.1237 or ERR2230098.contigs.RAST.CDS.2672 or ERR2230098.contigs.RAST.CDS.3102 | -
C181 Fatty Acid Activation | ATP + CoA + octadecenoate (n-C18:1) -> AMP + Octadecenoyl-CoA (n-C18:1CoA) + Diphosphate | cytosol | 6.2.1.3 | ERR2230098.contigs.RAST.CDS.2560 or ERR2230098.contigs.RAST.CDS.1237 or ERR2230098.contigs.RAST.CDS.3102 or ERR2230098.contigs.RAST.CDS.2672 | -
fatty-acid--CoA ligase (ANTEISO15) | ATP + CoA + Fatty acid (Anteiso-C15:0) <-> fa4coa,Anteiso-C15:0 CoA Anteisopentadecanoyl-CoA + AMP + Diphosphate | cytosol | 6.2.1.3 | ERR2230098.contigs.RAST.CDS.2672 or ERR2230098.contigs.RAST.CDS.3102 or ERR2230098.contigs.RAST.CDS.1237 or ERR2230098.contigs.RAST.CDS.2560 | -
fatty-acid--CoA ligase (ANTEISO17) | ATP + CoA + Fatty acid (Anteiso-C17:0) <-> fa12coa,Anteiso-C17:0 CoA Anteisoheptadecanoyl-CoA + AMP + Diphosphate | cytosol | 6.2.1.3 | ERR2230098.contigs.RAST.CDS.2560 or ERR2230098.contigs.RAST.CDS.1237 or ERR2230098.contigs.RAST.CDS.2672 or ERR2230098.contigs.RAST.CDS.3102 | -
fatty-acid--CoA ligase (ISO14) | ATP + CoA + Fatty acid (Iso-C14:0) <-> AMP + fa1coa,Iso-C14:0 CoA Isotetradecanoyl-CoA + Diphosphate | cytosol | 6.2.1.3 | ERR2230098.contigs.RAST.CDS.1237 or ERR2230098.contigs.RAST.CDS.2560 or ERR2230098.contigs.RAST.CDS.3102 or ERR2230098.contigs.RAST.CDS.2672 | -
fatty-acid--CoA ligase (ISO15) | ATP + CoA + Fatty acid (Iso-C15:0) <-> AMP + fa3coa,Iso-C15:0 CoA Isopentadecanoyl-CoA + Diphosphate | cytosol | 6.2.1.3 | ERR2230098.contigs.RAST.CDS.1237 or ERR2230098.contigs.RAST.CDS.2560 or ERR2230098.contigs.RAST.CDS.3102 or ERR2230098.contigs.RAST.CDS.2672 | -
fatty-acid--CoA ligase (ISO16) | ATP + CoA + Fatty acid (iso-C16:0) <-> AMP + fa6coa,Iso-C16:0 CoA Isohexadecanoyl-CoA + Diphosphate | cytosol | 6.2.1.3 | ERR2230098.contigs.RAST.CDS.2672 or ERR2230098.contigs.RAST.CDS.3102 or ERR2230098.contigs.RAST.CDS.2560 or ERR2230098.contigs.RAST.CDS.1237 | -
fatty-acid--CoA ligase (ISO17) | ATP + CoA + Fatty acid (Iso-C17:0) <-> AMP + fa11coa, Iso-C17:0 CoA Isoheptadecanoyl-CoA + Diphosphate | cytosol | 6.2.1.3 | ERR2230098.contigs.RAST.CDS.3102 or ERR2230098.contigs.RAST.CDS.2672 or ERR2230098.contigs.RAST.CDS.2560 or ERR2230098.contigs.RAST.CDS.1237 | -
3-hydroxyacyl-CoA dehydrogenase (acetoacetyl-CoA) | Acetoacetyl-CoA + H+ + NADH <-> (S)-3-hydroxybutanoyl-CoA(4-) + NAD+ | cytosol | 1.1.1.35 | (ERR2230098.contigs.RAST.CDS.322 or ERR2230098.contigs.RAST.CDS.2571 or ERR2230098.contigs.RAST.CDS.1908 or ERR2230098.contigs.RAST.CDS.486) and unknown gene | -
3-hydroxyacyl-CoA dehydrogenase (3-oxohexanoyl-CoA) | 3-Oxohexanoyl-CoA + H+ + NADH <-> (S)-3-Hydroxyhexanoyl-CoA + NAD+ | cytosol | 1.1.1.35 | (ERR2230098.contigs.RAST.CDS.486 or ERR2230098.contigs.RAST.CDS.2571 or ERR2230098.contigs.RAST.CDS.1908 or ERR2230098.contigs.RAST.CDS.322) and unknown gene | -
3-hydroxyacyl-CoA dehydrogenase (3-oxooctanoyl-CoA) | 3-Oxooctanoyl-CoA + H+ + NADH <-> (S)-3-Hydroxyoctanoyl-CoA + NAD+ | cytosol | 1.1.1.35 | unknown gene and (ERR2230098.contigs.RAST.CDS.486 or ERR2230098.contigs.RAST.CDS.322 or ERR2230098.contigs.RAST.CDS.2571 or ERR2230098.contigs.RAST.CDS.1908) | -
3-hydroxyacyl-CoA dehydratase (3-hydroxyoctanoyl-CoA) | (S)-3-Hydroxyoctanoyl-CoA <-> H2O + trans-Oct-2-enoyl-CoA | cytosol | 4.2.1.17 | ERR2230098.contigs.RAST.CDS.1883 or ERR2230098.contigs.RAST.CDS.3413 or ERR2230098.contigs.RAST.CDS.2261 or ERR2230098.contigs.RAST.CDS.315 | -
3-hydroxyacyl-CoA dehydrogenase (3-oxodecanoyl-CoA) | 3-Oxodecanoyl-CoA + H+ + NADH <-> (S)-3-Hydroxydecanoyl-CoA + NAD+ | cytosol | 1.1.1.35 | (ERR2230098.contigs.RAST.CDS.2571 or ERR2230098.contigs.RAST.CDS.1908 or ERR2230098.contigs.RAST.CDS.322 or ERR2230098.contigs.RAST.CDS.486) and unknown gene | -
3-hydroxyacyl-CoA dehydratase (3-hydroxydecanoyl-CoA) | (S)-3-Hydroxydecanoyl-CoA <-> trans-Dec-2-enoyl-CoA + H2O | cytosol | 4.2.1.17 | ERR2230098.contigs.RAST.CDS.2261 or ERR2230098.contigs.RAST.CDS.315 or ERR2230098.contigs.RAST.CDS.1883 or ERR2230098.contigs.RAST.CDS.3413 | -
3-hydroxyacyl-CoA dehydrogenase (3-oxododecanoyl-CoA) | 3-Oxododecanoyl-CoA + H+ + NADH <-> (S)-3-Hydroxydodecanoyl-CoA + NAD+ | cytosol | 1.1.1.35 | (ERR2230098.contigs.RAST.CDS.486 or ERR2230098.contigs.RAST.CDS.1908 or ERR2230098.contigs.RAST.CDS.2571 or ERR2230098.contigs.RAST.CDS.322) and unknown gene | -
3-hydroxyacyl-CoA dehydratase (3-hydroxydodecanoyl-CoA) | (S)-3-Hydroxydodecanoyl-CoA <-> trans-Dodec-2-enoyl-CoA + H2O | cytosol | 4.2.1.17 | ERR2230098.contigs.RAST.CDS.1883 or ERR2230098.contigs.RAST.CDS.3413 or ERR2230098.contigs.RAST.CDS.2261 or ERR2230098.contigs.RAST.CDS.315 | -
3-hydroxyacyl-CoA dehydrogenase (3-oxotetradecanoyl-CoA) | 3-Oxotetradecanoyl-CoA + H+ + NADH <-> (S)-3-Hydroxytetradecanoyl-CoA + NAD+ | cytosol | 1.1.1.35 | unknown gene and (ERR2230098.contigs.RAST.CDS.486 or ERR2230098.contigs.RAST.CDS.1908 or ERR2230098.contigs.RAST.CDS.2571 or ERR2230098.contigs.RAST.CDS.322) | -
3-hydroxyacyl-CoA dehydratase (3-hydroxytetradecanoyl-CoA) | (S)-3-Hydroxytetradecanoyl-CoA <-> H2O + trans-Tetradec-2-enoyl-CoA | cytosol | 4.2.1.17 | ERR2230098.contigs.RAST.CDS.315 or ERR2230098.contigs.RAST.CDS.2261 or ERR2230098.contigs.RAST.CDS.1883 or ERR2230098.contigs.RAST.CDS.3413 | -
3-hydroxyacyl-CoA dehydrogenase (3-oxohexadecanoyl-CoA) | 3-oxopalmitoyl-CoA(4-) + H+ + NADH <-> (S)-3-Hydroxyhexadecanoyl-CoA + NAD+ | cytosol | 1.1.1.35 | (ERR2230098.contigs.RAST.CDS.486 or ERR2230098.contigs.RAST.CDS.322 or ERR2230098.contigs.RAST.CDS.2571 or ERR2230098.contigs.RAST.CDS.1908) and unknown gene | -
3-hydroxyacyl-CoA dehydratase (3-hydroxyhexadecanoyl-CoA) | (S)-3-Hydroxyhexadecanoyl-CoA <-> H2O + trans-Hexadec-2-enoyl-CoA | cytosol | 4.2.1.17 | ERR2230098.contigs.RAST.CDS.2261 or ERR2230098.contigs.RAST.CDS.315 or ERR2230098.contigs.RAST.CDS.3413 or ERR2230098.contigs.RAST.CDS.1883 | -
3-hydroxyadipyl-CoA dehydrogenase (NADH) | (3S)-3-Hydroxyadipyl-CoA + NAD+ -> H+ + NADH + 3-Oxoadipyl-CoA | cytosol | 1.1.1.35 | unknown gene and (ERR2230098.contigs.RAST.CDS.322 or ERR2230098.contigs.RAST.CDS.2571 or ERR2230098.contigs.RAST.CDS.1908 or ERR2230098.contigs.RAST.CDS.486) | -
beta-ketoacyl-ACP synthase | Acetyl-ACP + H+ + Malonyl-[acyl-carrier protein] -> acyl carrier protein + Acetoacetyl-ACP + CO2 | cytosol | 2.3.1.41 | ERR2230098.contigs.RAST.CDS.1807 and ERR2230098.contigs.RAST.CDS.1802 | -
3-oxoacyl-[acyl-carrier-protein] reductase (n-C4:0) | Acetoacetyl-ACP + H+ + NADPH <-> (3R)-3-Hydroxyacyl-[acyl-carrier protein] + NADP+ | cytosol | 1.1.1.100 | ERR2230098.contigs.RAST.CDS.572 or ERR2230098.contigs.RAST.CDS.1090 or ERR2230098.contigs.RAST.CDS.1803 or ERR2230098.contigs.RAST.CDS.1965 or ERR2230098.contigs.RAST.CDS.1396 or ERR2230098.contigs.RAST.CDS.321 or ERR2230098.contigs.RAST.CDS.571 | -

Subsystem: Fatty acid synthesis